Carotenoid biosynthesis in Thermomonospora curvata (strain ATCC 19995 / DSM 43183 / JCM 3096 / NCIMB 10081)
Subsystem of Path2Models BMID000000141513, a genome-scale metabolic model of Thermomonospora curvata (strain ATCC 19995 / DSM 43183 / JCM 3096 / NCIMB 10081). It holds 1 reaction and 1 gene.
The model assigns no subsystems; reactions are grouped by the KEGG pathway of their KEGG reaction, so a group may be only a fragment of its pathway. Arrows are two-way because the pipeline did not curate directions.

reaction | equation | compartment | EC | gene rule | PMID
torulene:oxygen 4',5'-oxidoreductase (bond-cleaving) | dioxygen + torulene <-> 3-methylbut-2-enal + 4'-apo-beta-carotenal | intracellular | 1.13.11.59 | MetaCyc_GHHD_3761_MONOMER | -